Tyrosine metabolism - Sulfurospirillum diekertiae ACSTCE
KEGG pathway sult00350
Organism: Sulfurospirillum diekertiae ACSTCE (Prokaryotes > Bacteria > Campylobacterota > Sulfurospirillum)
Projected from a reference pathway through KEGG orthologs, so not all of it need apply to this organism.
Only part of this genome's gene assignments is listed here.
Class: Metabolism > Amino acid metabolism

Reactions
- L-Tyrosine <=> 3-(4-Hydroxyphenyl)pyruvate. L-Tyrosine + 2-Oxoglutarate <=> 3-(4-Hydroxyphenyl)pyruvate + L-Glutamate (R00734, EC 2.6.1.1, 2.6.1.9). Catalysed by aspartate aminotransferase: FA592_00620; histidinol-phosphate aminotransferase: FA592_08325.
